One subsystem of LF_bin_3_pep (JianfengLiu1/Biohydrogen_GEMs_iMeta), a genome-scale metabolic model of an organism or community that the file does not name: 5 reactions.
The model file names no subsystems; reactions are grouped by the subsystem or pathway that their identifiers have in BiGG, VMH, KEGG or MetaCyc, so a group may be only a fragment of its pathway.

1. Benzoylsuccinyl-CoA thiolase
   CoA + 4 H+ + O-Succinylbenzoyl-CoA ⇌ Benzoyl-CoA + Succinyl-CoA  (cytosol)

2. Succinyl:benzoate CoA transferase
   Benzoate + 4 H+ + Succinyl-CoA ⇌ Benzoyl-CoA + Succinate  (cytosol)

3. Succinyl:4-hydroxybenzoate CoA transferase
   4-Hydroxybenzoate + Succinyl-CoA ⇌ 4 hydroxybenoyl CoA + Succinate  (cytosol)

4. 4-hydroxybenzoylCoA reducatse
   4 hydroxybenoyl CoA + Ferredoxin (reduced form 4:2) + 6 H+ → Ferredoxin (oxidized form 4:2) + Benzoyl-CoA + H2O  (cytosol)

5. 4-hydroxybenzaldehyde dehydrogenase, EC 1.2.1.28, 1.2.1.64
   4-Hydroxybenzaldehyde + H2O + NAD+ → 4-Hydroxybenzoate + 2 H+ + NADH  (cytosol)

Subsystem: Aromatic Compound degradation